Path2Models BMID000000141505: Purine metabolism
Organism: Citrobacter koseri (strain ATCC BAA-895 / CDC 4225-83 / SGSC4696)
99 reactions and 137 genes.
The model assigns no subsystems; reactions are grouped by the KEGG pathway of their KEGG reaction, so a group may be only a fragment of its pathway. Arrows are two-way because the pipeline did not curate directions.

1. ATP:pyruvate 2-O-phosphotransferase (MNXR4545_i), EC 2.7.1.40
   pyruvate + ATP <-> H(+) + ADP + phosphoenolpyruvate  (intracellular)
   Genes: pyk or pykF or ndk or ppsA or MetaCyc_GJ8L_1107_MONOMER or MetaCyc_GJ8L_1706_MONOMER

2. GTP:pyruvate 2-O-phosphotransferase (MNXR59149_i), EC 2.7.1.40
   H(+) + pyruvate + GTP <-> H(+) + GDP(2-) + phosphoenolpyruvate  (intracellular)
   Genes: pyk or pykF or ndk

3. 2'-Deoxyguanosine 5'-diphosphate:oxidized-thioredoxin 2'-oxidoreductase (MNXR55888_i), EC 1.17.4.1
   thioredoxin + GDP(2-) <-> thioredoxin disulfide + H2O + dGDP  (intracellular)
   Genes: nrdB or nrdA or nrdE or nrdF or MetaCyc_GJ8L_540_MONOMER or MetaCyc_GJ8L_541_MONOMER or MetaCyc_GJ8L_4015_MONOMER or MetaCyc_GJ8L_4016_MONOMER

4. ATP:dGMP phosphotransferase (MNXR55214_i), EC 2.7.4.12, 2.7.4.8
   dGDP + ADP <-> ATP + dGMP(2-)  (intracellular)
   Genes: gmk

5. 2'-Deoxyguanosine 5'-monophosphate phosphohydrolase (MNXR3881_i), EC 3.1.3.2, 3.1.3.31, 3.1.3.5, 3.1.3.6, 3.6.1.11
   H2O + dGMP(2-) <-> 2'-deoxyguanosine + phosphate  (intracellular)
   Genes: yfbR or ushA or yjjG or surE

6. Deoxyguanosine:orthophosphate ribosyltransferase (MNXR4525_i), EC 2.4.2.1, 2.4.2.4
   guanine + 2-deoxy-alpha-D-ribose 1-phosphate(2-) <-> 2'-deoxyguanosine + phosphate  (intracellular)
   Genes: deoD

7. dGTP triphosphohydrolase (MNXR3905_i), EC 3.1.5.1
   H2O + dGTP(3-) <-> H(+) + triphosphate(4-) + 2'-deoxyguanosine  (intracellular)
   Genes: dgt or MetaCyc_GJ8L_3200_MONOMER

8. ATP:deoxyguanosine 5'-phosphotransferase (MNXR1527_i), EC 2.7.1.113, 2.7.1.74
   H(+) + dGMP(2-) + ADP <-> ATP + 2'-deoxyguanosine  (intracellular)
   Genes: yfbR or ushA or yjjG or surE

9. 2'-Deoxyguanosine 5'-triphosphate diphosphohydrolase (MNXR3894_i), EC 3.5.4.25, 3.6.1.-, 3.6.1.19, 3.6.1.23, 3.6.1.55, 3.6.1.56
   H2O + dGTP(3-) <-> H(+) + diphosphate(3-) + dGMP(2-)  (intracellular)
   Genes: CKO_RS18475

10. 5-phosphoribosylamine:diphosphate phospho-alpha-D-ribosyltransferase (glutamate-amidating) (MNXR55597_i), EC 2.4.2.14
   H2O + L-glutamine zwitterion + 5-phosphoribosyl diphosphate <-> diphosphate(3-) + 5-phosphonato-D-ribosylaminium(1-) + L-glutamate  (intracellular)
   Genes: purF or MetaCyc_GJ8L_474_MONOMER

11. Xanthosine-5'-phosphate:L-glutamine amido-ligase (AMP-forming) (MNXR32727_i), EC 6.3.4.1, 6.3.5.2
   H2O + 5'-xanthylate(2-) + ATP + L-glutamine zwitterion <-> 2 H(+) + diphosphate(3-) + GMP(3-) + AMP + L-glutamate  (intracellular)
   Genes: guaA or CKO_RS01655 or MetaCyc_GJ8L_280_MONOMER or MetaCyc_GJ8L_370_MONOMER or MetaCyc_GJ8L_1336_MONOMER

12. 5'-Phosphoribosylformylglycinamide:L-glutamine amido-ligase (ADP-forming) (MNXR55855_i), EC 6.3.5.3
   H2O + ATP + L-glutamine zwitterion + N(2)-formyl-N(1)-(5-phospho-D-ribosyl)glycinamide(2-) <-> H(+) + 2-(Formamido)-N1-(5-prime-phosphoribosyl)acetamidine + ADP + L-glutamate + phosphate  (intracellular)
   Genes: purL or MetaCyc_GJ8L_227_MONOMER

13. 2-(Formamido)-N1-(5-phosphoribosyl)acetamidine cyclo-ligase (ADP-forming) (MNXR55853_i), EC 6.3.3.1
   H(+) + ATP + 2-(Formamido)-N1-(5-prime-phosphoribosyl)acetamidine <-> H(+) + 5-amino-1-(5-phosphonato-D-ribosyl)imidazol-3-ium + ADP + phosphate  (intracellular)
   Genes: purM or MetaCyc_GJ8L_290_MONOMER

14. 5-amino-1-(5-phospho-D-ribosyl)imidazole:carbon-dioxide ligase (ADP-forming) (MNXR590_i), EC 6.3.4.18
   2 H(+) + 5-carboxylatoamino-1-(5-O-phosphonato-D-ribosyl)imidazole(3-) + ADP + phosphate <-> ATP + 5-amino-1-(5-phosphonato-D-ribosyl)imidazol-3-ium + bicarbonate  (intracellular)
   Genes: purK or MetaCyc_GJ8L_2629_MONOMER

15. 1-(5-phospho-D-ribosyl)-5-amino-4-imidazolecarboxylate carboxy-lyase (MNXR592_i), EC 4.1.1.21
   2 H(+) + 5-amino-1-(5-phosphonato-D-ribosyl)imidazole-4-carboxylate <-> CO(2) + 5-amino-1-(5-phosphonato-D-ribosyl)imidazol-3-ium  (intracellular)
   Genes: MetaCyc_GJ8L_2629_MONOMER

16. Urea amidohydrolase (MNXR5297_i), EC 3.5.1.5
   2 H(+) + urea + H2O <-> CO(2) + 2 NH4(+)  (intracellular)
   Genes: CKO_RS19015 or CKO_RS19020 or ureC or MetaCyc_GJ8L_4441_MONOMER or MetaCyc_GJ8L_4442_MONOMER or MetaCyc_GJ8L_4443_MONOMER

17. ATP:carbamate phosphotransferase (MNXR1064_i), EC 2.7.2.2
   2 H(+) + carbamoyl phosphate(2-) + ADP <-> CO(2) + NH4(+) + ATP  (intracellular)
   Genes: arcC or CKO_RS18305 or MetaCyc_GJ8L_3549_MONOMER or MetaCyc_GJ8L_4279_MONOMER

18. Deoxyadenosine aminohydrolase (MNXR1403_i), EC 3.5.4.17, 3.5.4.4
   H(+) + H2O + 2'-deoxyadenosine <-> NH4(+) + 2'-deoxyinosine  (intracellular)
   Genes: add or MetaCyc_GJ8L_1627_MONOMER

19. Deoxyinosine:orthophosphate ribosyltransferase (MNXR4527_i), EC 2.4.2.1, 2.4.2.4
   hypoxanthine + 2-deoxy-alpha-D-ribose 1-phosphate(2-) <-> phosphate + 2'-deoxyinosine  (intracellular)
   Genes: deoD

20. Adenosine aminohydrolase (MNXR466_i), EC 3.5.4.4
   H(+) + H2O + adenosine <-> NH4(+) + inosine  (intracellular)
   Genes: add or MetaCyc_GJ8L_1627_MONOMER

21. ATP:inosine 5'-phosphotransferase (MNXR3111_i), EC 2.7.1.73
   H(+) + IMP(2-) + ADP <-> ATP + inosine  (intracellular)
   Genes: gsk

22. Inosine 5'-monophosphate phosphohydrolase (MNXR3873_i), EC 3.1.3.1, 3.1.3.31, 3.1.3.5
   inosine + phosphate <-> IMP(2-) + H2O  (intracellular)
   Genes: yfbR or ushA or yjjG or surE or MetaCyc_GJ8L_2662_MONOMER

23. IMP:L-aspartate ligase (GDP-forming) (MNXR54990_i), EC 6.3.4.4
   H(+) + IMP(2-) + L-aspartate(1-) + GTP <-> 2 H(+) + GDP(2-) + N(6)-(1,2-dicarboxylatoethyl)-AMP(4-) + phosphate  (intracellular)
   Genes: purA or MetaCyc_GJ8L_3650_MONOMER

24. N6-(1,2-dicarboxyethyl)AMP AMP-lyase (fumarate-forming) (MNXR514_i), EC 4.3.2.2
   AMP + fumarate(2-) <-> N(6)-(1,2-dicarboxylatoethyl)-AMP(4-)  (intracellular)
   Genes: purB or MetaCyc_GJ8L_1837_MONOMER

25. ATP:GMP phosphotransferase (MNXR55568_i), EC 2.7.4.8
   H(+) + GMP(3-) + ATP <-> GDP(2-) + ADP  (intracellular)
   Genes: gmk or MetaCyc_GJ8L_5087_MONOMER

26. guanosine-3',5'-bis(diphosphate) 3'-diphosphohydrolase (MNXR55843_i), EC 3.1.7.2
   H(+) + guanosine 3',5'-bis(diphosphate) + H2O <-> diphosphate(3-) + GDP(2-)  (intracellular)
   Genes: spoT or MetaCyc_GJ8L_5089_MONOMER

27. polyribonucleotide:phosphate guanylyltransferase (MNXR59154_i), EC 2.7.7.8
   A 3'-phosphopolynucleotide + phosphate <-> GDP(2-) + A 3'-phosphopolynucleotide  (intracellular)
   Genes: pnp

28. polyribonucleotide:phosphate adenylyltransferase (MNXR59152_i), EC 2.7.7.8
   A 3'-phosphopolynucleotide + phosphate <-> A 3'-phosphopolynucleotide + ADP  (intracellular)
   Genes: pnp

29. ATP:polynucleotide adenylyltransferase (MNXR59150_i), EC 2.7.7.19, 2.7.7.48, 2.7.7.6
   ATP + A 3'-phosphopolynucleotide <-> diphosphate(3-) + A 3'-phosphopolynucleotide  (intracellular)
   Genes: rpoC or rpoB or CKO_RS20090 or rpoZ

30. GTP:RNA guanylyltransferase (DNA-directed) (MNXR59156_i), EC 2.7.7.48, 2.7.7.6
   A 3'-phosphopolynucleotide + GTP <-> diphosphate(3-) + A 3'-phosphopolynucleotide  (intracellular)
   Genes: rpoC or rpoB or CKO_RS20090 or rpoZ

31. ATP diphosphate-lyase (cyclizing; 3',5'-cyclic-AMP-forming) (MNXR485_i), EC 4.6.1.1
   ATP <-> diphosphate(3-) + 3',5'-cyclic AMP(1-)  (intracellular)
   Genes: cyaA or MetaCyc_GJ8L_147_MONOMER

32. adenosine 3',5'-phosphate 5'-nucleotidohydrolase (MNXR4127_i), EC 3.1.4.17, 3.1.4.53
   H2O + 3',5'-cyclic AMP(1-) <-> H(+) + AMP  (intracellular)
   Genes: MetaCyc_GJ8L_437_MONOMER or MetaCyc_GJ8L_4410_MONOMER

33. Deoxyadenosine 5'-triphosphate:DNA deoxynucleotidyltransferase (DNA-directed) (MNXR14582_i), EC 2.7.7.7
   diphosphate(3-) + DNA <-> dATP + DNA  (intracellular)
   Genes: dnaN or CKO_RS04870 or holB or holA or dnaX or dnaQ or polA or dnaE or CKO_RS14660 or holC

34. 2'-Deoxyadenosine 5'-triphosphate:oxydized-thioredoxin 2'-oxidoreductase (MNXR4645_i), EC 1.17.4.2
   thioredoxin + ATP <-> thioredoxin disulfide + H2O + dATP  (intracellular)
   Genes: nrdD

35. ATP:dADP phosphotransferase (MNXR55765_i), EC 2.7.4.6
   ATP + dADP <-> dATP + ADP  (intracellular)
   Genes: ndk or pyk or pykF or MetaCyc_GJ8L_266_MONOMER

36. dATP:pyruvate 2-O-phosphotransferase (MNXR59224_i), EC 2.7.1.40
   pyruvate + dATP <-> H(+) + dADP + phosphoenolpyruvate  (intracellular)
   Genes: pyk or pykF or ndk

37. 2'-Deoxyadenosine 5'-diphosphate:oxidized-thioredoxin 2'-oxidoreductase (MNXR55886_i), EC 1.17.4.1
   thioredoxin + ADP <-> thioredoxin disulfide + H2O + dADP  (intracellular)
   Genes: nrdB or nrdA or nrdE or nrdF

38. ATP:dAMP phosphotransferase (MNXR55198_i), EC 2.7.4.11, 2.7.4.3
   dADP + ADP <-> ATP + dAMP  (intracellular)
   Genes: adk

39. 2'-Deoxyadenosine 5'-monophosphate phosphohydrolase (MNXR3879_i), EC 3.1.3.5
   H2O + dAMP <-> 2'-deoxyadenosine + phosphate  (intracellular)
   Genes: yfbR or ushA or yjjG or surE

40. Deoxyadenosine:orthophosphate ribosyltransferase (MNXR4523_i), EC 2.4.2.1, 2.4.2.4
   adenine + 2-deoxy-alpha-D-ribose 1-phosphate(2-) <-> 2'-deoxyadenosine + phosphate  (intracellular)
   Genes: deoD or MetaCyc_GJ8L_389_MONOMER or MetaCyc_GJ8L_3400_MONOMER

41. ATP:deoxyadenosine 5'-phosphotransferase (MNXR1405_i), EC 2.7.1.74, 2.7.1.76
   H(+) + dAMP + ADP <-> ATP + 2'-deoxyadenosine  (intracellular)
   Genes: yfbR or ushA or yjjG or surE

42. 2'-Deoxyguanosine 5'-triphosphate:oxydized-thioredoxin 2'-oxidoreductase (MNXR4647_i), EC 1.17.4.2
   thioredoxin + GTP <-> thioredoxin disulfide + H2O + dGTP(3-)  (intracellular)
   Genes: nrdD

43. ATP:dGDP phosphotransferase (MNXR55762_i), EC 2.7.4.6
   H(+) + ATP + dGDP <-> dGTP(3-) + ADP  (intracellular)
   Genes: ndk or pyk or pykF or MetaCyc_GJ8L_266_MONOMER

44. Deoxyguanosine 5'-triphosphate:DNA deoxynucleotidyltransferase (DNA-directed) (MNXR14583_i), EC 2.7.7.7
   diphosphate(3-) + DNA <-> dGTP(3-) + DNA  (intracellular)
   Genes: dnaN or CKO_RS04870 or holB or holA or dnaX or dnaQ or polA or dnaE or CKO_RS14660 or holC

45. dGTP:pyruvate 2-O-phosphotransferase (MNXR59293_i), EC 2.7.1.40
   pyruvate + dGTP(3-) <-> H(+) + dGDP + phosphoenolpyruvate  (intracellular)
   Genes: pyk or pykF or ndk

46. AMP:diphosphate phospho-D-ribosyltransferase (MNXR54984_i), EC 2.4.2.7, 2.4.2.8
   adenine + 5-phosphoribosyl diphosphate <-> diphosphate(3-) + AMP  (intracellular)
   Genes: apt or MetaCyc_GJ8L_2673_MONOMER

47. Xanthosine-5'-phosphate:ammonia ligase (AMP-forming) (MNXR2788_i), EC 6.3.4.1, 6.3.5.2
   2 H(+) + diphosphate(3-) + GMP(3-) + AMP <-> NH4(+) + 5'-xanthylate(2-) + ATP  (intracellular)
   Genes: guaA or CKO_RS01655 or MetaCyc_GJ8L_280_MONOMER

48. inosine-5'-phosphate:NADP+ oxidoreductase (aminating) (MNXR2787_i), EC 1.6.6.8, 1.7.1.7
   2 H(+) + GMP(3-) + NADPH <-> IMP(2-) + NH4(+) + NADP(+)  (intracellular)
   Genes: CKO_RS13985 or MetaCyc_GJ8L_3264_MONOMER

49. IMP:NAD+ oxidoreductase (MNXR3100_i), EC 1.1.1.205
   H(+) + NADH(2-) + 5'-xanthylate(2-) <-> IMP(2-) + H2O + NAD(+)  (intracellular)
   Genes: guaB or MetaCyc_GJ8L_279_MONOMER

50. IMP:diphosphate phospho-D-ribosyltransferase (MNXR55640_i), EC 2.4.2.8
   hypoxanthine + 5-phosphoribosyl diphosphate <-> diphosphate(3-) + IMP(2-)  (intracellular)
   Genes: hpt or MetaCyc_GJ8L_2951_MONOMER

51. Inosine 5'-triphosphate pyrophosphohydrolase (MNXR3904_i), EC 3.6.1.-, 3.6.1.19, 3.6.1.8
   H2O + ITP(3-) <-> H(+) + diphosphate(3-) + IMP(2-)  (intracellular)
   Genes: mazG or CKO_RS18475

52. IMP 1,2-hydrolase (decyclizing) (MNXR3099_i), EC 2.1.2.3, 3.5.4.10
   IMP(2-) + H2O <-> 5-formamido-1-(5-phospho-D-ribosyl)imidazole-4-carboxamide(2-)  (intracellular)
   Genes: purH or MetaCyc_GJ8L_2975_MONOMER

53. 10-Formyltetrahydrofolate:5'-phosphoribosyl-5-amino-4-imidazolecarboxamide formyltransferase (MNXR588_i), EC 2.1.2.3
   10-formyltetrahydrofolate(2-) + 5-amino-1-(5-phospho-D-ribosyl)imidazole-4-carboxamide(2-) <-> 5-formamido-1-(5-phospho-D-ribosyl)imidazole-4-carboxamide(2-) + (6S)-5,6,7,8-tetrahydrofolate  (intracellular)
   Genes: purH or purN or purT or MetaCyc_GJ8L_2975_MONOMER

54. 5-formaminoimidazole-4-carboxamide-1-beta-D-ribofuranosyl 5'-monophosphate synthetase (MNXR589_i), EC 6.3.4.-
   ATP + 5-amino-1-(5-phospho-D-ribosyl)imidazole-4-carboxamide(2-) + formate <-> 5-formamido-1-(5-phospho-D-ribosyl)imidazole-4-carboxamide(2-) + ADP + phosphate  (intracellular)
   Genes: purH

55. 10-Formyltetrahydrofolate:5'-phosphoribosylglycinamide formyltransferase (MNXR2551_i), EC 2.1.2.2
   H(+) + N(2)-formyl-N(1)-(5-phospho-D-ribosyl)glycinamide(2-) + (6S)-5,6,7,8-tetrahydrofolate <-> 10-formyltetrahydrofolate(2-) + N(1)-(5-phospho-D-ribosyl)glycinamide(1-)  (intracellular)
   Genes: purN or purT or purH or MetaCyc_GJ8L_289_MONOMER

56. 5-Phospho-D-ribosylamine:glycine ligase (ADP-forming) (MNXR4421_i), EC 6.3.4.13
   H(+) + N(1)-(5-phospho-D-ribosyl)glycinamide(1-) + ADP + phosphate <-> glycine + ATP + 5-phosphonato-D-ribosylaminium(1-)  (intracellular)
   Genes: purD or MetaCyc_GJ8L_2976_MONOMER

57. 5'-Inosinate phosphoribohydrolase (MNXR56494_i), EC 3.2.2.12
   hypoxanthine + D-ribose 5-phosphate <-> IMP(2-) + H2O  (intracellular)
   Genes: hpt

58. XMP:pyrophosphate phosphoribosyltransferase (MNXR56050_i), EC 2.4.2.22, 2.4.2.8
   9H-xanthine + 5-phosphoribosyl diphosphate <-> diphosphate(3-) + 5'-xanthylate(2-)  (intracellular)
   Genes: hpt or gpt or MetaCyc_GJ8L_2951_MONOMER

59. GMP:diphosphate 5-phospho-alpha-D-ribosyltransferase (MNXR55611_i), EC 2.4.2.22, 2.4.2.7, 2.4.2.8
   guanine + 5-phosphoribosyl diphosphate <-> diphosphate(3-) + GMP(3-)  (intracellular)
   Genes: hpt or gpt or apt or MetaCyc_GJ8L_2951_MONOMER

60. Guanosine 5'-monophosphate phosphohydrolase (MNXR3882_i), EC 3.1.3.1, 3.1.3.2, 3.1.3.25, 3.1.3.31, 3.1.3.5, 3.1.3.6, 3.6.1.11
   guanosine + phosphate <-> GMP(3-) + H2O  (intracellular)
   Genes: yfbR or ushA or yjjG or surE or MetaCyc_GJ8L_2662_MONOMER

61. ATP:guanosine 5'-phosphotransferase (MNXR2817_i), EC 2.7.1.73
   H(+) + GMP(3-) + ADP <-> ATP + guanosine  (intracellular)
   Genes: gsk

62. guanosine:phosphate alpha-D-ribosyltransferase (MNXR4524_i), EC 2.4.2.1, 2.4.2.15
   guanine + alpha-D-ribose 1-phosphate(2-) <-> guanosine + phosphate  (intracellular)
   Genes: deoD

63. GTP diphosphohydrolase (diphosphate-forming) (MNXR3897_i), EC 3.5.4.25, 3.6.1.19, 3.6.1.55, 3.6.1.8, 3.6.1.9
   H2O + GTP <-> H(+) + diphosphate(3-) + GMP(3-)  (intracellular)
   Genes: mazG or CKO_RS18475

64. ATP:sulfate adenylyltransferase (MNXR4764_i), EC 2.7.7.4
   H(+) + ATP + sulfate <-> diphosphate(3-) + adenosine 5'-phosphosulfate  (intracellular)
   Genes: cysN or cysD or MetaCyc_GJ8L_4102_MONOMER or MetaCyc_GJ8L_4103_MONOMER

65. ATP:adenylylsulfate 3'-phosphotransferase (MNXR513_i), EC 2.7.1.25
   H(+) + 3'-phosphoadenosine-5'-phosphosulfate + ADP <-> adenosine 5'-phosphosulfate + ATP  (intracellular)
   Genes: cysC or cysQ or MetaCyc_GJ8L_4101_MONOMER

66. XTP pyrophosphohydrolase (MNXR3896_i), EC 3.6.1.-, 3.6.1.19
   H(+) + diphosphate(3-) + 5'-xanthylate(2-) <-> XTP(3-) + H2O  (intracellular)
   Genes: CKO_RS18475

67. ATP diphosphohydrolase (diphosphate-forming) (MNXR3901_i), EC 3.6.1.8, 6.5.1.1, 6.5.1.3
   H2O + ATP <-> H(+) + diphosphate(3-) + AMP  (intracellular)
   Genes: mazG

68. 2'-Deoxyinosine-5'-triphosphate pyrophosphohydrolase (MNXR55792_i), EC 3.6.1.-, 3.6.1.19
   dITP + H2O <-> H(+) + diphosphate(3-) + dIMP  (intracellular)
   Genes: CKO_RS18475

69. GTP diphosphate-lyase (cyclizing; 3',5'-cyclic-GMP-forming) (MNXR2843_i), EC 4.6.1.1, 4.6.1.2
   diphosphate(3-) + 3',5'-cyclic GMP(1-) <-> GTP  (intracellular)
   Genes: cyaA

70. 1-(5'-Phosphoribosyl)-5-amino-4-imidazolecarboxamide:pyrophosphate phosphoribosyltransferase (MNXR54985_i), EC 2.4.2.7
   5-phosphoribosyl diphosphate + 5-amino-4-imidazolecarboxyamide <-> diphosphate(3-) + 5-amino-1-(5-phospho-D-ribosyl)imidazole-4-carboxamide(2-)  (intracellular)
   Genes: apt

71. 1-(5'-Phosphoribosyl)-5-amino-4-(N-succinocarboxamide)-imidazole AMP-lyase (MNXR515_i), EC 4.3.2.2
   (2S)-2-[5-amino-1-(5-O-phosphonato-beta-D-ribosyl)imidazole-4-carboxamido]succinate <-> 5-amino-1-(5-phospho-D-ribosyl)imidazole-4-carboxamide(2-) + fumarate(2-)  (intracellular)
   Genes: purB or MetaCyc_GJ8L_1837_MONOMER

72. Xanthosine 5'-phosphate phosphohydrolase (MNXR3872_i), EC 3.1.3.5
   H2O + 5'-xanthylate(2-) <-> xanthosine + phosphate  (intracellular)
   Genes: yfbR or ushA or yjjG or surE or MetaCyc_GJ8L_2662_MONOMER

73. Xanthosine:orthophosphate ribosyltransferase (MNXR4528_i), EC 2.4.2.-, 2.4.2.1
   9H-xanthine + alpha-D-ribose 1-phosphate(2-) <-> xanthosine + phosphate  (intracellular)
   Genes: deoD or xapA or MetaCyc_GJ8L_389_MONOMER or MetaCyc_GJ8L_3400_MONOMER

74. hypoxanthine:NAD+ oxidoreductase (MNXR3054_i), EC 1.1.1.204, 1.17.1.4
   H2O + hypoxanthine + NAD(+) <-> H(+) + NADH(2-) + 9H-xanthine  (intracellular)

75. (S)-Ureidoglycolate:NADP+ oxidoreductase (MNXR6856_i), EC 1.1.1.154
   H(+) + oxalurate + NADPH <-> (-)-ureidoglycolate + NADP(+)  (intracellular)

76. ATP:GDP phosphotransferase (MNXR55757_i), EC 2.7.4.6, 2.7.4.8
   H(+) + GTP + ADP <-> ATP + GDP(2-)  (intracellular)
   Genes: ndk or pyk or pykF or MetaCyc_GJ8L_266_MONOMER

77. GTP phosphohydrolase (MNXR55786_i), EC 3.6.1.15, 3.6.1.3, 3.6.1.5, 3.6.5.-, 3.6.5.1, 3.6.5.2, 3.6.5.3, 3.6.5.4, 3.6.5.5, 3.6.5.6, 3.6.5.n1
   H(+) + H2O + GTP <-> H(+) + GDP(2-) + phosphate  (intracellular)
   Genes: MetaCyc_GJ8L_3655_MONOMER or MetaCyc_GJ8L_4572_MONOMER or MetaCyc_GJ8L_3837_MONOMER

78. inosine:phosphate alpha-D-ribosyltransferase (MNXR4526_i), EC 2.4.2.1, 2.4.2.15, 2.4.2.44
   hypoxanthine + alpha-D-ribose 1-phosphate(2-) <-> inosine + phosphate  (intracellular)
   Genes: deoD

79. ATP:D-ribose-5-phosphate diphosphotransferase (MNXR55861_i), EC 2.7.6.1
   H(+) + AMP + 5-phosphoribosyl diphosphate <-> ATP + D-ribose 5-phosphate  (intracellular)
   Genes: prs or MetaCyc_GJ8L_1268_MONOMER

80. D-Ribose 1,5-phosphomutase (MNXR55844_i), EC 5.4.2.2, 5.4.2.7
   alpha-D-ribose 1-phosphate(2-) <-> D-ribose 5-phosphate  (intracellular)
   Genes: deoB or pgm or MetaCyc_GJ8L_3401_MONOMER

81. AMP phosphoribohydrolase (MNXR55044_i), EC 3.2.2.4
   adenine + D-ribose 5-phosphate <-> AMP + H2O  (intracellular)
   Genes: CKO_RS03700 or MetaCyc_GJ8L_847_MONOMER

82. ADP-ribose ribophosphohydrolase (MNXR54983_i), EC 3.6.1.-, 3.6.1.13, 3.6.1.21, 3.6.1.53
   H2O + ADP-D-ribose <-> 2 H(+) + AMP + D-ribose 5-phosphate  (intracellular)
   Genes: nudF or nudE or MetaCyc_GJ8L_4412_MONOMER or MetaCyc_GJ8L_4802_MONOMER

83. 1-(5-Phosphoribosyl)-5-amino-4-carboxyimidazole:L-aspartate ligase (ADP-forming) (MNXR4425_i), EC 6.3.2.6
   H(+) + (2S)-2-[5-amino-1-(5-O-phosphonato-beta-D-ribosyl)imidazole-4-carboxamido]succinate + ADP + phosphate <-> ATP + L-aspartate(1-) + 5-amino-1-(5-phosphonato-D-ribosyl)imidazole-4-carboxylate  (intracellular)
   Genes: purC or MetaCyc_GJ8L_311_MONOMER

84. 5-carboxyamino-1-(5-phospho-D-ribosyl)imidazole carboxymutase (MNXR591_i), EC 5.4.99.18
   5-amino-1-(5-phosphonato-D-ribosyl)imidazole-4-carboxylate <-> 5-carboxylatoamino-1-(5-O-phosphonato-D-ribosyl)imidazole(3-)  (intracellular)
   Genes: purE or MetaCyc_GJ8L_2628_MONOMER

85. ATP:ADP phosphatransferase (MNXR883_i), EC 2.4.2.12, 2.7.4.6, 3.6.4.10
   ATP + ADP <-> ATP + ADP  (intracellular)
   Genes: ndk or pyk or pykF

86. ATP:AMP phosphotransferase (MNXR479_i), EC 2.7.4.3
   AMP + ATP <-> 2 ADP  (intracellular)
   Genes: adk or MetaCyc_GJ8L_2668_MONOMER

87. ATP:IDP phosphotransferase (MNXR55766_i), EC 2.7.4.6
   H(+) + ATP + IDP <-> ITP(3-) + ADP  (intracellular)
   Genes: ndk

88. guanosine 3'-diphosphate 5'-triphosphate 5'-phosphohydrolase (MNXR55609_i), EC 3.6.1.11, 3.6.1.40
   2 H(+) + guanosine 3',5'-bis(diphosphate) + phosphate <-> H(+) + guanosine 3'-diphosphate 5'-triphosphate + H2O  (intracellular)
   Genes: gppA or ppx or MetaCyc_GJ8L_121_MONOMER

89. ATP:GTP 3'-diphosphotransferase (MNXR55610_i), EC 2.7.6.5
   H(+) + AMP + guanosine 3'-diphosphate 5'-triphosphate <-> ATP + GTP  (intracellular)
   Genes: relA or MetaCyc_GJ8L_4127_MONOMER or MetaCyc_GJ8L_5089_MONOMER

90. P1,P4-bis(5'-adenosyl)-tetraphosphate nucleotidebisphosphohydrolase (MNXR734_i), EC 3.6.1.41
   2 H(+) + 2 ADP <-> P(1),P(4)-bis(5'-adenosyl) tetraphosphate(4-) + H2O  (intracellular)
   Genes: apaH or MetaCyc_GJ8L_3325_MONOMER

91. 2',3'-Cyclic GMP 3'-nucleotidohydrolase (MNXR37_i), EC 3.1.4.16
   H2O + 2',3'-cyclic GMP <-> H(+) + 3'-GMP  (intracellular)
   Genes: CKO_RS15470

92. 2',3'-Cyclic AMP 3'-nucleotidohydrolase (MNXR36_i), EC 3.1.4.16
   H2O + 2',3'-cyclic AMP <-> H(+) + 3'-AMP  (intracellular)
   Genes: CKO_RS15470

93. ATP phosphohydrolase (MNXR892_i), EC 3.6.3.6
   H2O + ATP <-> H(+) + ADP + phosphate  (intracellular)
   Genes: mazG or MetaCyc_GJ8L_86_MONOMER or MetaCyc_GJ8L_672_MONOMER or MetaCyc_GJ8L_3660_MONOMER or MetaCyc_GJ8L_2102_MONOMER

94. ATP:dIDP phosphotransferase (MNXR55758_i), EC 2.7.4.6
   dIDP + ATP <-> dITP + ADP  (intracellular)
   Genes: ndk

95. ATP:adenosine 5'-phosphotransferase (MNXR486_i), EC 2.7.1.20, 2.7.1.74
   H(+) + AMP + ADP <-> adenosine + ATP  (intracellular)
   Genes: yfbR or ushA or yjjG or surE

96. Adenosine 5'-monophosphate phosphohydrolase (MNXR3880_i), EC 3.1.3.1, 3.1.3.2, 3.1.3.31, 3.1.3.5, 3.1.3.6, 3.6.1.11, 3.6.1.5, 3.6.1.9
   adenosine + phosphate <-> AMP + H2O  (intracellular)
   Genes: yfbR or ushA or yjjG or surE or MetaCyc_GJ8L_2662_MONOMER

97. Adenosine:phosphate alpha-D-ribosyltransferase (MNXR4522_i), EC 2.4.2.1, 2.4.2.28
   adenosine + phosphate <-> adenine + alpha-D-ribose 1-phosphate(2-)  (intracellular)
   Genes: deoD or MetaCyc_GJ8L_389_MONOMER or MetaCyc_GJ8L_3400_MONOMER

98. Adenosine ribohydrolase (MNXR56080_i), EC 3.2.2.1, 3.2.2.7, 3.2.2.8
   H2O + adenosine <-> adenine + beta-D-ribose  (intracellular)
   Genes: deoD

99. Carbamoyl-phosphate:oxamate carbamoyltransferase (MNXR4001_i), EC 2.1.3.5
   oxalurate + phosphate <-> carbamoyl phosphate(2-) + oxamate  (intracellular)

Genes: pyk, pykF, ndk, ppsA, MetaCyc_GJ8L_1107_MONOMER, MetaCyc_GJ8L_1706_MONOMER, prs, MetaCyc_GJ8L_1268_MONOMER, deoB, pgm, MetaCyc_GJ8L_3401_MONOMER, nrdB, nrdA, nrdE, nrdF, MetaCyc_GJ8L_540_MONOMER, MetaCyc_GJ8L_541_MONOMER, MetaCyc_GJ8L_4015_MONOMER, MetaCyc_GJ8L_4016_MONOMER, purF, MetaCyc_GJ8L_474_MONOMER, purD, MetaCyc_GJ8L_2976_MONOMER, purN, purT, purH, MetaCyc_GJ8L_289_MONOMER, purM, MetaCyc_GJ8L_290_MONOMER, MetaCyc_GJ8L_2975_MONOMER, purB, MetaCyc_GJ8L_1837_MONOMER, purC, MetaCyc_GJ8L_311_MONOMER, pnp, cyaA, MetaCyc_GJ8L_147_MONOMER, rpoC, rpoB, CKO_RS20090, rpoZ, nrdD, dnaN, CKO_RS04870, holB, holA, dnaX, dnaQ, polA, dnaE, CKO_RS14660, holC, MetaCyc_GJ8L_266_MONOMER, adk, MetaCyc_GJ8L_2668_MONOMER, purA, MetaCyc_GJ8L_3650_MONOMER, yfbR, ushA, yjjG, surE, MetaCyc_GJ8L_2662_MONOMER, apt, MetaCyc_GJ8L_2673_MONOMER, add, MetaCyc_GJ8L_1627_MONOMER, deoD, CKO_RS03700, MetaCyc_GJ8L_847_MONOMER, xapA, MetaCyc_GJ8L_389_MONOMER, MetaCyc_GJ8L_3400_MONOMER, gsk, CKO_RS13985, MetaCyc_GJ8L_3264_MONOMER, guaB, MetaCyc_GJ8L_279_MONOMER, guaA, CKO_RS01655, MetaCyc_GJ8L_280_MONOMER, MetaCyc_GJ8L_370_MONOMER, MetaCyc_GJ8L_1336_MONOMER, hpt, MetaCyc_GJ8L_2951_MONOMER, gpt, gmk, MetaCyc_GJ8L_5087_MONOMER, CKO_RS19015, CKO_RS19020, ureC, MetaCyc_GJ8L_4441_MONOMER, MetaCyc_GJ8L_4442_MONOMER, MetaCyc_GJ8L_4443_MONOMER, spoT, MetaCyc_GJ8L_5089_MONOMER, gppA, ppx, MetaCyc_GJ8L_121_MONOMER, relA, MetaCyc_GJ8L_4127_MONOMER, apaH, MetaCyc_GJ8L_3325_MONOMER, cysN, cysD, MetaCyc_GJ8L_4102_MONOMER, MetaCyc_GJ8L_4103_MONOMER, cysC, cysQ, MetaCyc_GJ8L_4101_MONOMER, purL, MetaCyc_GJ8L_227_MONOMER, mazG, CKO_RS18475, CKO_RS15470, dgt, MetaCyc_GJ8L_3200_MONOMER, MetaCyc_GJ8L_86_MONOMER, MetaCyc_GJ8L_672_MONOMER, MetaCyc_GJ8L_3660_MONOMER, MetaCyc_GJ8L_2102_MONOMER, nudF, nudE, MetaCyc_GJ8L_4412_MONOMER, MetaCyc_GJ8L_4802_MONOMER, arcC, CKO_RS18305, MetaCyc_GJ8L_3549_MONOMER, MetaCyc_GJ8L_4279_MONOMER, purK, MetaCyc_GJ8L_2629_MONOMER, purE, MetaCyc_GJ8L_2628_MONOMER, MetaCyc_GJ8L_3655_MONOMER, MetaCyc_GJ8L_4572_MONOMER, MetaCyc_GJ8L_3837_MONOMER, MetaCyc_GJ8L_437_MONOMER, MetaCyc_GJ8L_4410_MONOMER